Heme Biosynthesis in Mus musculus
Subsystem of RAW264_7_withacetate_lactate (mabouelkheirdepauw/modelwithlactateandacetate), a genome-scale metabolic model of Mus musculus. It holds 9 reactions and 7 genes.

reaction | equation | compartment | EC | gene rule | PMID
5AOPtm: 5 Aminolevulinate mitochondrial transport | 5-Amino-4-oxopentanoate [cytoplasm] <=> 5-Amino-4-oxopentanoate [mitochondrion] | several | - | - | -
PPBNGS: Porphobilinogen synthase | 2 5-Amino-4-oxopentanoate => 2 H2O + H+ + Porphobilinogen | cytoplasm | 4.2.1.24 | (Alad) or (Alad) | -
HMBS: Hydroxymethylbilane synthase | H2O + 4 Porphobilinogen => Hydroxymethylbilane + 4 Ammonium | cytoplasm | 2.5.1.61, 4.3.1.8 | Hmbs | -
UPP3S: Uroporphyrinogen-III synthase | Hydroxymethylbilane => H2O + Uroporphyrinogen III | cytoplasm | 4.2.1.75 | Uros | -
UPPDC1: Uroporphyrinogen decarboxylase (uroporphyrinogen III) | 4 H+ + Uroporphyrinogen III => 4 CO2 + Coproporphyrinogen III | cytoplasm | 4.1.1.37 | Urod | -
CPPPGO: Coproporphyrinogen oxidase (O2 required) | Coproporphyrinogen III + 2 H+ + O2 => 2 CO2 + 2 H2O + Protoporphyrinogen IX | cytoplasm | 1.3.3.3 | Cpox | -
PPPG9tm: Protoporphyrinogen IX mitochondrial transport | Protoporphyrinogen IX [cytoplasm] <=> Protoporphyrinogen IX [mitochondrion] | several | - | - | -
PPPGOm: Protoporphyrinogen oxidase  mitochondrial | 3 O2 + 2 Protoporphyrinogen IX => 6 H2O + 2 Protoporphyrin | mitochondrion | 1.3.3.4 | Ppox | -
FCLTm: Ferrochelatase  mitochondrial | Fe2+ + Protoporphyrin => 2 H+ + Protoheme | mitochondrion | 4.99.1.1 | (Fech) or (Fech) | -